Cardiolipin Biosynthesis CL(i-14:0/15:0/i-20:0/i-21:0) (SMP0233250)

Organism: Homo sapiens
Category: Metabolite Pathway / Metabolic

Reactions among these elements:
1. Dihydroxyacetone phosphate + NADH => Glycerol 3-phosphate + NAD; catalyst: Glycerol-3-phosphate dehydrogenase [NAD(+)], cytoplasmic (GPD1)
2. Isotetradecanoyl-CoA + Glycerol 3-phosphate => Coenzyme A + LysoPA(i-14:0/0:0); catalyst: Glycerol-3-phosphate acyltransferase (GPAM)

Proteins:
Glycerol-3-phosphate dehydrogenase [NAD(+)], cytoplasmic (GPD1, P21695); 1-Acyl-sn-glycerol-3-phosphate acyltransferase epsilon (AGPAT5, Q9NUQ2); Phosphatidate cytidylyltransferase 2 (CDS2, O95674); CDP-diacylglycerol--glycerol-3-phosphate 3-phosphatidyltransferase, mitochondrial (PGS1, Q32NB8); Phosphatidylglycerophosphatase and protein-tyrosine phosphatase 1 (PTPMT1, Q8WUK0); Cardiolipin synthase (CRLS1, Q9UJA2); Glycerol-3-phosphate acyltransferase

Genes in the diagram:
GPAM

Metabolites:
CDP-DG(i-20:0/i-21:0); Coenzyme A; Cytidine monophosphate; Cytidine triphosphate; Dihydroxyacetone phosphate; Glycerol 3-phosphate; Hydrogen Ion; Isotetradecanoyl-CoA; LysoPA(i-14:0/0:0); NAD; NADH; Pentadecanoyl-CoA; PG(16:0/16:0); Phosphate; Pyrophosphate; Water

Description:
Cardiolipin (CL) is an important component of the inner mitochondrial membrane where it constitutes about 20% of the total lipid composition. It is essential for the optimal function of numerous enzymes that are involved in mitochondrial energy metabolism (Wikipedia). Cardiolipin biosynthesis occurs mainly in the mitochondria, but there also exists an alternative synthesis route for CDP-diacylglycerol that takes place in the endoplasmic reticulum. This second route may supplement this pathway. All membrane-localized enzymes are coloured dark green in the image. First, dihydroxyacetone phosphate (or glycerone phosphate) from glycolysis is used by the cytosolic enzyme glycerol-3-phosphate dehydrogenase [NAD(+)] to synthesize sn-glycerol 3-phosphate. Second, the mitochondrial outer membrane enzyme glycerol-3-phosphate acyltransferase esterifies an acyl-group to the sn-1 position of sn-glycerol 3-phosphate to form 1-acyl-sn-glycerol 3-phosphate (lysophosphatidic acid or LPA). Third, the enzyme 1-acyl-sn-glycerol-3-phosphate acyltransferase converts LPA into phosphatidic acid (PA or 1,2-diacyl-sn-glycerol 3-phosphate) by esterifying an acyl-group to the sn-2 position of the glycerol backbone. PA is then transferred to the inner mitochondrial membrane to continue cardiolipin synthesis. Fourth, magnesium-dependent phosphatidate cytidylyltransferase catalyzes the conversion of PA into CDP-diacylglycerol. Fifth, CDP-diacylglycerol--glycerol-3-phosphate 3-phosphatidyltransferase synthesizes phosphatidylglycerophosphate (PGP). Sixth, phosphatidylglycerophosphatase and protein-tyrosine phosphatase dephosphorylates PGP to form phosphatidylglycerol (PG). Last, cardiolipin synthase catalyzes the synthesis of cardiolipin by transferring a phosphatidyl group from a second CDP-diacylglycerol to PG. It requires a divalent metal cation cofactor.

References:
PMID 16678169, PMID 21173190, PMID 22409430, PMID 16460752, PMID 24549054, PMID 7772607, PMID 14702039, PMID 17974005